A KEGG organism pathway
Organism: Halomonas sp. MS1 (Prokaryotes > Bacteria > other Gammaproteobacteria > Halomonas)
Derived from the reference map by orthology, which does not show that the pathway is active here.
Only part of this genome's gene assignments is listed here.

Reaction sequence 1:
1) Anthranilate => Catechol. Anthranilate + Oxygen + NADH + H+ <=> Catechol + Ammonia + CO2 + NAD+ (R00823, EC 1.14.12.1). Catalysed by anthranilate 1,2-dioxygenase (deaminating, decarboxylating) large subunit: antA (NF683_06610); anthranilate 1,2-dioxygenase (deaminating, decarboxylating) small subunit: antB (NF683_06605); anthranilate 1,2-dioxygenase reductase component: antC (NF683_06600). Alternatively: Anthranilate + Oxygen + NADPH + H+ <=> Catechol + Ammonia + CO2 + NADP+ (R00825, EC 1.14.12.1). Catalysed by anthranilate 1,2-dioxygenase (deaminating, decarboxylating) large subunit: antA; anthranilate 1,2-dioxygenase (deaminating, decarboxylating) small subunit: antB; anthranilate 1,2-dioxygenase reductase component: antC.

Further reactions:
* Benzoyl phosphate => Benzoate. Benzoyl phosphate + H2O <=> Benzoate + Orthophosphate (R01421, EC 3.6.1.7). Catalysed by acylphosphatase: NF683_17205.

Name of this pathway: Aminobenzoate degradation - Halomonas sp. MS1
KEGG pathway hams00627
Class: Metabolism > Xenobiotics biodegradation and metabolism

Modules complete in this genome:
* Anthranilate degradation, anthranilate => catechol (M00637)
